Path2Models BMID000000141253: Lysine degradation
Organism: Sodalis glossinidius (strain morsitans)
3 reactions and 3 genes.
The model assigns no subsystems; reactions are grouped by the KEGG pathway of their KEGG reaction, so a group may be only a fragment of its pathway. Arrows are two-way because the pipeline did not curate directions.

1. 2-Oxoadipate:lipoamde 2-oxidoreductase(decarboxylating and acceptor-succinylating), EC 1.2.4.2
   2 H(+) + 2-oxoadipate(2-) + Enzyme N6-(lipoyl)lysine <=> CO(2) + [Dihydrolipoyllysine-residue succinyltransferase] S-glutaryldihydrolipoyllysine  (intracellular)
   Genes: SG0876

2. Glutaryl-CoA:dihydrolipoamide S-succinyltransferase, EC 2.3.1.61
   dihydrolipoylprotein + glutaryl-CoA(5-) <=> CoA + [Dihydrolipoyllysine-residue succinyltransferase] S-glutaryldihydrolipoyllysine  (intracellular)
   Genes: SG0877

3. L-Lysine 2,3-aminomutase, EC 5.4.3.2
   L-lysinium(1+) <=> (3S)-3,6-diammoniohexanoate  (intracellular)
   Genes: SG0308

Genes: SG0876, SG0308, SG0877